One subsystem of Serratia_liquefaciens_S38_bc38 (TheMEMOLab/SalmonMicrobialGenomeAtlas_SMGA), a genome-scale metabolic model of Serratia liquefaciens: 4 reactions and 3 genes.

1. a-galactosidase (melibiose), EC 3.2.1.22
   H2O + Melibiose -> D-Galactose + D-glucose  (cytosol)
   Genes: Serratia_liquefaciens_S38_bc38__testmultiplegenomes.RAST.CDS.4871 or Serratia_liquefaciens_S38_bc38__testmultiplegenomes.RAST.CDS.366

2. a-galactosidase (stachyose)
   H2O + Stachyose <-> D-Galactose + Raffinose  (cytosol)
   Genes: Serratia_liquefaciens_S38_bc38__testmultiplegenomes.RAST.CDS.366 or Serratia_liquefaciens_S38_bc38__testmultiplegenomes.RAST.CDS.4871

3. Raffinose galactohydrolase, EC 3.2.1, 3.2.1.22
   H2O + Raffinose -> D-Galactose + Sucrose  (cytosol)
   Genes: Serratia_liquefaciens_S38_bc38__testmultiplegenomes.RAST.CDS.366 or Serratia_liquefaciens_S38_bc38__testmultiplegenomes.RAST.CDS.4871

4. sucrose hydrolyzing enzyme, EC 2.4.1.10, 2.4.1.4, 2.4.1.9
   H2O + Sucrose -> D-Fructose + D-glucose  (cytosol)
   Genes: Serratia_liquefaciens_S38_bc38__testmultiplegenomes.RAST.CDS.3774

Genes: Serratia_liquefaciens_S38_bc38__testmultiplegenomes.RAST.CDS.4871, Serratia_liquefaciens_S38_bc38__testmultiplegenomes.RAST.CDS.366, Serratia_liquefaciens_S38_bc38__testmultiplegenomes.RAST.CDS.3774

Subsystem: Plant polysaccharide degradation